# Cardiolipin Biosynthesis CL(i-14:0/a-15:0/a-21:0/i-18:0) (SMP0061240, PW062191)

Organism: Homo sapiens
Category: Disease

## Reactions and transport
1. NADH + Dihydroxyacetone phosphate + Hydrogen Ion => NAD + Glycerol 3-phosphate; enzyme: Glycerol-3-phosphate dehydrogenase [NAD(+)], cytoplasmic (GPD1)
2. Isotetradecanoyl-CoA + Glycerol 3-phosphate => Coenzyme A + LPA(i-14:0/0:0); enzyme: Glycerol-3-phosphate acyltransferase 1, mitochondrial (GPAM)
3. LPA(i-14:0/0:0) + Anteisopentadecanoyl-CoA => Coenzyme A + PA(i-14:0/a-15:0); enzyme: 1-acyl-sn-glycerol-3-phosphate acyltransferase epsilon (AGPAT5)
4. Cytidine triphosphate + PA(i-14:0/a-15:0) => CDP-DG(i-14:0/a-15:0) + Pyrophosphate; enzyme: Phosphatidate cytidylyltransferase 2 (CDS2); EC 2.7.7.41
5. CDP-DG(i-14:0/a-15:0) + Glycerol 3-phosphate => Cytidine monophosphate + PGP(i-14:0/a-15:0); enzyme: CDP-diacylglycerol--glycerol-3-phosphate 3-phosphatidyltransferase, mitochondrial (PGS1); EC 2.7.8.5
6. Water + PGP(i-14:0/a-15:0) => PG(i-14:0/a-15:0) + Phosphate; enzyme: Phosphatidylglycerophosphatase and protein-tyrosine phosphatase 1 (PTPMT1)
7. PG(i-14:0/a-15:0) + CDP-DG(a-21:0/i-18:0) => Cytidine monophosphate + CL(i-14:0/a-15:0/a-21:0/i-18:0); enzyme: Cardiolipin synthase (CRLS1)

## Linked pathways
Glycolysis via Dihydroxyacetone phosphate

## Proteins
Phosphatidate cytidylyltransferase 2 (CDS2, O95674); Cardiolipin synthase (CRLS1, Q9UJA2); CDP-diacylglycerol--glycerol-3-phosphate 3-phosphatidyltransferase, mitochondrial (PGS1, Q32NB8); Glycerol-3-phosphate acyltransferase 1, mitochondrial (GPAM, Q9HCL2); Glycerol-3-phosphate dehydrogenase [NAD(+)], cytoplasmic (GPD1, P21695); Phosphatidylglycerophosphatase and protein-tyrosine phosphatase 1 (PTPMT1, Q8WUK0); 1-acyl-sn-glycerol-3-phosphate acyltransferase epsilon (AGPAT5, Q9NUQ2)

## Metabolites
Anteisopentadecanoyl-CoA; CDP-DG(a-21:0/i-18:0); CDP-DG(i-14:0/a-15:0); CL(i-14:0/a-15:0/a-21:0/i-18:0); Coenzyme A; Cytidine monophosphate; Cytidine triphosphate; Dihydroxyacetone phosphate; Glycerol 3-phosphate; Hydrogen Ion; Isotetradecanoyl-CoA; LPA(i-14:0/0:0); NAD; NADH; PA(i-14:0/a-15:0); PG(i-14:0/a-15:0); PGP(i-14:0/a-15:0); Phosphate; Pyrophosphate; Water

## Summary
Cardiolipin (CL) is an important component of the inner mitochondrial membrane where it constitutes about 20% of the total lipid composition. It is essential for the optimal function of numerous enzymes that are involved in mitochondrial energy metabolism. (Wikipedia) Cardiolipin biosynthesis occurs mainly in the mitochondria, but there also exists an alternative synthesis route for CDP-diacylglycerol that takes place in the endoplasmic reticulum. This second route may supplement this pathway. All membrane-localized enzymes are coloured dark green in the image. First, dihydroxyacetone phosphate (or glycerone phosphate) from glycolysis is used by the cytosolic enzyme glycerol-3-phosphate dehydrogenase [NAD(+)] to synthesize sn-glycerol 3-phosphate. Second, the mitochondrial outer membrane enzyme glycerol-3-phosphate acyltransferase esterifies an acyl-group to the sn-1 position of sn-glycerol 3-phosphate to form 1-acyl-sn-glycerol 3-phosphate (lysophosphatidic acid or LPA). Third, the enzyme 1-acyl-sn-glycerol-3-phosphate acyltransferase converts LPA into phosphatidic acid (PA or 1,2-diacyl-sn-glycerol 3-phosphate) by esterifying an acyl-group to the sn-2 position of the glycerol backbone. PA is then transferred to the inner mitochondrial membrane to continue cardiolipin synthesis. Fourth, magnesium-dependent phosphatidate cytidylyltransferase catalyzes the conversion of PA into CDP-diacylglycerol. Fifth, CDP-diacylglycerol--glycerol-3-phosphate 3-phosphatidyltransferase synthesizes phosphatidylglycerophosphate (PGP). Sixth, phosphatidylglycerophosphatase and protein-tyrosine phosphatase dephosphorylates PGP to form phosphatidylglycerol (PG). Last, cardiolipin synthase catalyzes the synthesis of cardiolipin by transferring a phosphatidyl group from a second CDP-diacylglycerol to PG. It requires a divalent metal cation cofactor. Newly synthesized cardiolipins undergo remodeling, a process carried out by the enzyme tafazzin. A mutated tafazzin gene disrupts this post-synthetic remodeling and causes Barth syndrome (BTHS), an X-linked human disease (PMID: 16973164). BTHS patients seem to lack acyl specificity and consequently, many potential cardiolipin species can exist (PMID: 16226238).

## References
PMID 16678169, PMID 21173190, PMID 22409430, PMID 18238778, PMID 16460752, PMID 24549054, PMID 7772607, PMID 14702039, PMID 17974005